Purine synthesis in Clostridium beijerinckii NCIMB 8052
Subsystem of AGORA 1.03 Clostridium beijerinckii NCIMB 8052, a genome-scale metabolic model of Clostridium beijerinckii NCIMB 8052. It holds 11 reactions and 10 genes.

reaction | equation | compartment | EC | gene rule | PMID
ADSL1r: adenylsuccinate lyase | N6-(1,2-Dicarboxyethyl)-AMP ⇌ AMP + Fumarate | cytosol | 4.3.2.2 | 290402.34.peg.1213 | -
ADSL2r: adenylosuccinate lyase | (S)-2-[5-Amino-1-(5-phospho-D-ribosyl)imidazole-4-carboxamido]succinate ⇌ 5-Amino-1-(5-Phospho-D-ribosyl)imidazole-4-carboxamide + Fumarate | cytosol | 4.3.2.2 | 290402.34.peg.1213 | -
AICART: Phosphoribosylaminoimidazolecarboxamide Formyltransferase | 10-Formyltetrahydrofolate + 5-Amino-1-(5-Phospho-D-ribosyl)imidazole-4-carboxamide ⇌ 5-Formamido-1-(5-phospho-D-ribosyl)imidazole-4-carboxamide + 5,6,7,8-Tetrahydrofolate | cytosol | 2.1.2.3 | 290402.34.peg.1053 or 290402.34.peg.3493 | -
IMPC: IMP Cyclohydrolase | H2O + IMP ⇌ 5-Formamido-1-(5-phospho-D-ribosyl)imidazole-4-carboxamide | cytosol | 2.1.2.3, 3.5.4.10 | 290402.34.peg.1053 | -
GLUPRT: Glutamine Phosphoribosyldiphosphate Amidotransferase | L-glutamine + H2O + 5-Phospho-alpha-D-ribose 1-diphosphate → L-glutamate(1-) + Diphosphate + 5-Phospho-beta-D-ribosylamine | cytosol | 2.4.2.14 | 290402.34.peg.1050 | -
PRAGS: phosphoribosylglycinamide synthetase | ATP + Glycine + 5-Phospho-beta-D-ribosylamine → ADP + N1-(5-Phospho-D-ribosyl)glycinamide + H+ + phosphate | cytosol | - | 290402.34.peg.1054 | -
GARFTi: phosphoribosylglycinamide formyltransferase, irreversible | 10-Formyltetrahydrofolate + N1-(5-Phospho-D-ribosyl)glycinamide → N2-Formyl-N1-(5-phospho-D-ribosyl)glycinamide + H+ + 5,6,7,8-Tetrahydrofolate | cytosol | - | 290402.34.peg.1052 | -
PRFGS: Phosphoribosylformylglycinamidine Synthase | ATP + N2-Formyl-N1-(5-phospho-D-ribosyl)glycinamide + L-glutamine + H2O → ADP + 2-(Formamido)-N1-(5-phospho-D-ribosyl)acetamidine + L-glutamate(1-) + H+ + phosphate | cytosol | 6.3.5.3 | 290402.34.peg.1047 | -
PRAIS: phosphoribosylaminoimidazole synthase | ATP + 2-(Formamido)-N1-(5-phospho-D-ribosyl)acetamidine → ADP + 5-amino-1-(5-phospho-D-ribosyl)imidazole + 2 H+ + phosphate | cytosol | 6.3.3.1 | 290402.34.peg.1051 | -
AIRC4: Phosphoribosylaminoimidazole carboxylase | 5-amino-1-(5-phospho-D-ribosyl)imidazole + ATP + Bicarbonate → 5-amino-1-(5-phospho-D-ribosyl)imidazole-4-carboxylate + ADP + H+ + phosphate | cytosol | - | 290402.34.peg.1048 | -
PRASCSi: phosphoribosylaminoimidazolesuccinocarboxamide synthase | 5-amino-1-(5-phospho-D-ribosyl)imidazole-4-carboxylate + L-aspartate(1-) + ATP → (S)-2-[5-Amino-1-(5-phospho-D-ribosyl)imidazole-4-carboxamido]succinate + ADP + H+ + phosphate | cytosol | 6.3.2.6 | 290402.34.peg.1049 | -

Genes: 290402.34.peg.1213, 290402.34.peg.1053, 290402.34.peg.3493, 290402.34.peg.1048, 290402.34.peg.1052, 290402.34.peg.1050, 290402.34.peg.1054, 290402.34.peg.1051, 290402.34.peg.1049, 290402.34.peg.1047